2026.10 (emmamglass/ProbioticsAndWomensHealth), a genome-scale metabolic model of Thermoactinomyces vulgaris: subsystems with one or two reactions
The model file names no subsystems; reactions are grouped by the subsystem or pathway that their identifiers have in BiGG, VMH, KEGG or MetaCyc, so a group may be only a fragment of its pathway.
Gene identifiers with a prefix, such as tvu:AB849_007160, appear to be sequence matches in KEGG and can belong to other species.

pyruvate fermentation to acetate and lactate I
- NAD + CoA + Pyruvate ⇌ NADH + CO2 + Acetyl-CoA in the cytosol. Pyruvate Dehydrogenase (EC 1.2.1.-, 1.2.1.M10, 1.2.4.1), encoded by tvu:AB849_007160 or tvu:AB849_007155 or tvu:AB849_006985 or tvu:AB849_006970 or tvu:AB849_012390 or tvu:AB849_006980 or nge:Natgr_3240 or dca:Desca_0775 or tvu:AB849_006975 or tvu:AB849_007150 or dao:Desac_2889.

Lipoic acid metabolism
- ATP + (R)-Lipoic acid → PPi + Lipoyl-AMP in the cytosol. ATP:lipoate adenylyltransferase (EC 2.7.7.63), encoded by tvu:AB849_001915 or sth:STH1918 or plh:VT85_09320.
- Lipoyl-AMP + Apoprotein ⇌ AMP + Protein N6-(lipoyl)lysine + 2 H+ in the cytosol. rxn07585 (EC 2.7.7.63), encoded by tvu:AB849_001915 or sth:STH1918 or plh:VT85_09320.

Aminoacyl-tRNA biosynthesis
- L-Glutamine + Glu-tRNA(Gln) + H2O + ATP ⇌ ADP + L-Glutamate + Gln-tRNA(Gln) + Phosphate + H+ in the cytosol. Glu-Trna(Gln):L-Glutamine Amido-Ligase(Adp-Forming) (EC 6.3.5.7), encoded by tvu:AB849_006490 or metz:METMT2_0335 or fli:Fleli_4034 or tvu:AB849_006495 or tvu:AB849_006485.
- Asn-tRNA(Asn) + ADP + Phosphate + L-Glutamate + 2 H+ ⇌ Asp-tRNA(Asn) + H2O + ATP + L-Glutamine in the cytosol. Asp-tRNA(Asn):L-glutamine amido-ligase (ADP-forming) (EC 6.3.5.6), encoded by tvu:AB849_006490 or fli:Fleli_4034 or tvu:AB849_006495 or tvu:AB849_006485.

cyanate degradation
- H+ + H2CO3 ⇌ H2O + CO2 in the cytosol. Carbonic acid hydro-lyase (EC 4.2.1.1), encoded by tvu:AB849_009050 or afs:AFR_33170.

Sesquiterpenoid and triterpenoid biosynthesis
- Supraene + H2O → 22-Hopanol in the cytosol. squalene mutase (cyclizing) (EC 4.2.1.129), encoded by lfc:LFE_1762.
- Supraene → Diploptene in the cytosol. squalene mutase (cyclizing) (EC 5.4.99.17), encoded by lfc:LFE_1762.

Ether lipid metabolism
- 1-Radyl-2-acyl-sn-glycero-3-phosphocholine + H2O ⇌ 1-Alkyl-sn-glycero-3-phosphocholine + Carboxylic acid + H+ in the cytosol. Plasmanylcholine 2-acylhydrolase (EC 3.1.1.4), encoded by hmi:soil367_10020.
- Plasmenylethanolamine + H2O ⇌ 1-Alkenylglycerophosphoethanolamine + Carboxylic acid + H+ in the cytosol. Plasmenylethanolamine 2-acylhydrolase (EC 3.1.1.4), encoded by hmi:soil367_10020.

Steroid biosynthesis
- Cholesterol ester + H2O ⇌ Cholesterol + Carboxylic acid + H+ in the cytosol. cholesterol ester acylhydrolase (EC 3.1.1.13), encoded by hmi:soil367_10020.

Biosynthesis of unsaturated fatty acids
- 3-Oxostearoyl-CoA + NADPH + H+ ⇌ 3-Hydroxystearoyl-CoA + NADP in the cytosol. rxn07573 (EC 1.1.1.-), encoded by tvu:AB849_006850 or tvu:AB849_000370 or tvu:AB849_011560 or tvu:AB849_002260 or run:DR864_14675 or tvu:AB849_009885 or tvu:AB849_011510 or tvu:AB849_003130 or tvu:AB849_010520 or dwd:DSCW_59060 or dwd:DSCW_59070 or gli:GLN3_16225.

beta-alanine biosynthesis II
- ATP + CoA + Propionate → PPi + AMP + H+ + Propionyl-CoA in the cytosol. Propionate--Coa Ligase (EC 6.2.1.1, 6.2.1.17), encoded by tvu:AB849_008100 or tvu:AB849_007700 or tvu:AB849_007120.

Carbon fixation pathways in prokaryotes
- NADP + Propionyl-CoA ⇌ NADPH + H+ + Acrylyl-CoA in the cytosol. Propanoyl-Coa:Nadp+ 2-Oxidoreductase, Nucleus (EC 1.3.1.-, 1.3.1.84), encoded by gyc:GYMC61_2219 or tvu:AB849_011455.

Sphingolipid metabolism
- Sulfatide + H2O ⇌ Sulfate + Cerebroside + H+ in the cytosol. Sulfatide sulfohydrolase (EC 3.1.6.1, 3.1.6.8), encoded by vir:X953_15095.

Steroid hormone biosynthesis
- Estrone 3-sulfate + H2O → Estrone + Sulfate + H+ in the cytosol. Estrone 3-sulfate sulfohydrolase (EC 3.1.6.1, 3.1.6.2), encoded by vir:X953_15095.

Metabolism of xenobiotics by cytochrome P450
- Chloral hydrate + NADH + H+ ⇌ Trichloroethanol + H2O + NAD in the cytosol. Trichloroethanol:NAD+ oxidoreductase (EC 1.1.1.1), encoded by btro:FJR70_10400.

Naphthalene degradation
- (2-Naphthyl)methanol + NAD ⇌ 2-Naphthaldehyde + NADH + H+ in the cytosol. Alcohol:Nad+ Oxidoreductase (EC 1.1.1.1), encoded by btro:FJR70_10400 or chl:Chy400_1803.
- 1-Naphthalenemethanol + NAD ⇌ 1-Naphthaldehyde + NADH + H+ in the cytosol. 1-Hydroxymethylnaphthalene:Nad+ Oxidoreductase (EC 1.1.1.1), encoded by btro:FJR70_10400 or chl:Chy400_1803.

Retinol metabolism
- Retinol + NAD ⇌ Retinal + NADH + H+ in the cytosol. Retinol Dehydrogenase (EC 1.1.1.1, 1.1.1.105), encoded by btro:FJR70_10400.

Streptomycin biosynthesis
- ATP + D-Glucose ⇌ ADP + H+ + D-glucose-6-phosphate in the cytosol. Hexokinase (EC 2.7.1.1, 2.7.1.2), encoded by tex:Teth514_1432 or rgu:A4W93_04245 or buq:AC233_03860 or tvu:AB849_005950.
- L-Inositol + NAD ⇌ 2-Inosose + NADH + H+ in the cytosol. myo-Inositol:NAD+ 2-oxidoreductase (EC 1.1.1.18), encoded by pjd:Pjdr2_0741.

superpathway of seleno-compound metabolism
- O-Acetyl-L-serine + Selenide ⇌ Selenocysteine + Acetate in the cytosol. O3-Acetyl-L-serine acetate-lyase (adding hydrogen sulfide) (EC 2.5.1.47), encoded by tvu:AB849_004235 or cle:Clole_4171 or toc:Toce_0711 or tvu:AB849_009370.

Taurine and hypotaurine metabolism
- Taurine + (5-L-Glutamyl)-peptide ⇌ 5-Glutamyl-taurine + Peptide in the cytosol. (5-L-Glutamyl)-Peptide:Taurine 5-Glutamyltransferase (EC 2.3.2.2), encoded by tvu:AB849_002145.
- ATP + Acetate ⇌ ADP + Acetylphosphate in the cytosol. Acetate Kinase (Ec:2.7.2.1) (EC 2.7.2.15), encoded by tvu:AB849_011605.

C5-Branched dibasic acid metabolism
- Itaconate + ATP + CoA ⇌ Itaconyl-CoA + ADP + Phosphate in the cytosol. Itaconate--CoA ligase (ADP-forming) (EC 6.2.1.5), encoded by dhd:Dhaf_0192 or tvu:AB849_010130 or tvu:AB849_010125.

Synthesis and degradation of ketone bodies
- HMG-CoA → Acetoacetate + Acetyl-CoA in the cytosol. Hydroxymethylglutaryl Coenzyme A Lyase (EC 4.1.3.4), encoded by tvu:AB849_009415.
- (R)-3-Hydroxybutanoate + NAD ⇌ NADH + H+ + Acetoacetate in the cytosol. 3-Hydroxybutanoate:Nad+ Oxidoreductase, Glyoxysome (EC 1.1.1.30), encoded by tvu:AB849_007770.

acetyl-CoA fermentation to butanoate II
- 3-Hydroxybutanoyl-CoA + NADP ⇌ NADPH + H+ + Acetoacetyl-CoA in the cytosol. (S)-3-Hydroxybutanoyl-CoA:NADP+ oxidoreductase (EC 1.1.1.157, 1.1.1.36), encoded by tvu:AB849_011610 or tvu:AB849_005180 or tvu:AB849_008005 or tvu:AB849_008010.

glycerol degradation V
- Phosphoenolpyruvate + Glycerone → Pyruvate + Glycerone-phosphate in the cytosol. Phosphoenolpyruvate:glycerone phosphotransferase (EC 2.7.1.121), encoded by amyc:CU254_31160 or led:BBK82_20850 or tvu:AB849_010490 or tpro:Ga0080559_TMP3676 or tvu:AB849_010480 or tvu:AB849_010485 or spav:Spa2297_03015 or oan:Oant_4071.

Biosynthesis of ansamycins
- Aminofructose 6-phosphate + ribose-5-phosphate ⇌ Iminoerythrose 4-phosphate + Sedoheptulose7-phosphate in the cytosol. 1-deoxy-1-imino-D-erythrose 4-phosphate synthase (EC 2.2.1.1), encoded by tvu:AB849_008195.

Carbon fixation in photosynthetic organisms
- D-fructose-6-phosphate + Glyceraldehyde3-phosphate ⇌ D-Erythrose4-phosphate + D-Xylulose5-phosphate in the cytosol. Transketolase, Putative (EC 2.2.1.1), encoded by tvu:AB849_008195.
- Glycerone-phosphate + D-Erythrose4-phosphate ⇌ Sedoheptulose 1,7-bisphosphate in the cytosol. Sedoheptulose 1,7-Bisphosphate D-Glyceraldehyde-3-Phosphate-Lyase (EC 4.1.2.-, 4.1.2.13), encoded by tvu:AB849_005255.

Ethylbenzene degradation
- Benzoyl acetyl-CoA + CoA ⇌ Benzoyl-CoA + Acetyl-CoA in the cytosol. R05506 (EC 2.3.1.-, 2.3.1.16), encoded by tvu:AB849_000050 or tvu:AB849_011555 or tvu:AB849_006445.

Butirosin and neomycin biosynthesis
- NADPH + FMN + H+ ⇌ NADP + FMNH2 in the cytosol. FMN reductase (EC 1.5.1.-, 1.5.1.29, 1.5.1.38), encoded by ava:Ava_2443 or tvu:AB849_008385 or tvu:AB849_011010.

Caprolactam degradation
- 5-Carboxy-2-pentenoyl-CoA + FADH2 → Adipyl-CoA + FAD in the cytosol. dicarboxylate acyl-coa dehydrogenase (c6:0) (EC 1.3.99.-), encoded by tvu:AB849_000350.

Inositol phosphate metabolism
- scyllo-Inositol + NADP ⇌ 2-Inosose + NADPH + H+ in the cytosol. scyllo-inositol:NADP+ oxidoreductase (EC 1.1.1.-, 1.1.1.371), encoded by tvu:AB849_008155.
- (+)-chiro-inositol + NAD ⇌ (2R,3R,4S,5S,6R)-2,3,4,5,6-pentahydroxycyclohexanone + NADH + H+ in the cytosol. D-Chiro-Inositol:Nad+ Oxidoreductase (EC 1.1.1.18, 1.1.1.369), encoded by pjd:Pjdr2_0741.

superpathway of cytosolic glycolysis (plants), pyruvate dehydrogenase and TCA cycle
- NAD + CoA + 2-Oxoglutarate ⇌ NADH + CO2 + Succinyl-CoA in the cytosol. 2-Oxoglutarate dehydrogenase complex (EC 1.2.1.M9, 1.2.4.2, 1.8.1.4), encoded by tvu:AB849_006985 or tvu:AB849_012390.

Steroid degradation
- 1,4-Androstadiene-3,17-dione + NADH + O2 + H+ → 9alpha-Hydroxyandrosta-1,4-diene-3,17-dione + H2O + NAD in the cytosol. Androsta-1,4-Diene-3,17-Dione,Nadh:Oxygen Oxidoreductase (9Alpha-Hydroxylating) (EC 1.14.13.142), encoded by samy:DB32_002248 or mva:Mvan_4186.

Biosynthesis of vancomycin group antibiotics
- dTDP 1-ester with (6R)-5,6-dihydro-4-hydroxy-6-methyl-5-oxo-2H-pyran + Pyridoxamine phosphate ⇌ dTDP-3-amino-2,3,6-trideoxy-D-threo-hexopyranos-4-ulose + Pyridoxal phosphate in the cytosol. rxn04480, encoded by bgz:XH91_11590.

Polyketide sugar unit biosynthesis
- dTDP-3-oxo-4,6-dideoxy-D-glucose + L-Glutamate ⇌ dTDP-3-amino-3,4,6-trideoxy-D-glucose + 2-Oxoglutarate in the cytosol. Dtdp-3-Amino-3,4,6-Trideoxy-D-Glucose:2-Oxoglutarate Aminotransferase (EC 2.6.1.-), encoded by bgz:XH91_11590.

trehalose degradation I (low osmolarity)
- H2O + Trehalose 6-phosphate ⇌ beta-D-Glucose + beta-D-Glucose 6-phosphate in the cytosol. R06113 (EC 3.2.1.122, 3.2.1.93), encoded by tvu:AB849_004535 or tvu:AB849_010745 or tvu:AB849_002810.

Penicillin and cephalosporin biosynthesis
- H2O + 3 ATP + L-Cysteine + L-Valine + L-2-Aminoadipate → ACV + 3 PPi + 3 AMP + 6 H+ in the cytosol. N-(5-Amino-5-Carboxypentanoyl)-L-Cysteinyl-D-Valine Synthase (EC 6.3.2.26), encoded by psuu:Psuf_059700 or aab:A4R43_03220 or sclf:BB341_07790.

molybdenum cofactor biosynthesis
- Molybdate + 5'-O-{[({[(5aR,8R,9aR)-2-amino-4-oxo-6-sulfanyl-7-sulfido-3,5,5a,8,9a,10-hexahydro-4H-pyrano[3,2-g]pteridin-8-yl]methoxy}phosphinato)oxy]phosphinato}adenosine + H+ ⇌ Mo-molybdopterin + H2O + AMP in the cytosol. Adenylyl-Molybdopterin:Molybdate Molybdate Transferase (Amp-Forming) (EC 2.10.1.1), encoded by lxl:KDY119_02433 or iva:Isova_2221 or aai:AARI_04680.

D-Arginine and D-ornithine metabolism
- D-Arginine + 2-Oxo acid ⇌ 2-Oxo-5-guanidinopentanoate + D-Amino acid in the cytosol. D-Arginine:2-oxoglutarate aminotransferase (EC 2.6.1.21), encoded by tvu:AB849_012675.
- D-Ornithine + 2-Oxo acid ⇌ 2-Oxo-5-aminovalerate + D-Amino acid in the cytosol. D-Ornithine:2-oxoglutarate aminotransferase (EC 2.6.1.21), encoded by tvu:AB849_012675.

ribose phosphorylation
- Ribose ⇌ beta-D-Ribofuranose in the cytosol. D-Ribose Pyranase (EC 5.-.-.-, 5.4.99.-, 5.4.99.62), encoded by tvu:AB849_008365.

S-methyl-5'-thioadenosine degradation III
- H2O + H+ + 5-Methylthioadenosine ⇌ 5'-Deoxy-5'-methylthioinosine + NH3 in the cytosol. S-Methyl-5'-Thioadenosine Amidohydrolase (EC 3.5.4.31), encoded by tvu:AB849_011635 or sutk:FG381_10885.

unsaturated, even numbered fatty acid beta-oxidation
- 3-Hydroxybutanoyl-CoA ⇌ H2O + Crotonyl-CoA in the cytosol. Atech2 (EC 4.2.1.119, 4.2.1.17, 4.2.1.55), encoded by dex:HWD60_13890 or tvu:AB849_007140.

Arachidonic acid metabolism
- 15(S)-HPETE + 2 GSH → Oxidized glutathione + 15(S)-HETE + H2O in the cytosol. Glutathione: 15-HPETE oxidoreductase (EC 1.11.1.9), encoded by tvu:AB849_001030 or paee:R70331_07425.
- 5(S)-HPETE + 2 GSH → 5-HETE + H2O + Oxidized glutathione in the cytosol. Glutathione: 5-HPETE oxidoreductase (EC 1.11.1.9), encoded by tvu:AB849_001030 or paee:R70331_07425.

Biosynthesis of 12-, 14- and 16-membered macrolides
- 5-O-beta-D-Mycaminosyltylactone + 3 NADPH + 3 O2 + 3 H+ → 5-O-beta-D-Mycaminosyltylonolide + 4 H2O + 3 NADP in the cytosol. R06449, encoded by ag:AAA21341.

vancomycin resistance I
- ATP + D-Alanine + D-Lactate ⇌ (2R)-2-(D-Alanyloxy)propanoic acid + ADP + Phosphate in the cytosol. D-Alanine:(R)-Lactate Ligase (Adp-Forming) (EC 6.1.2.1), encoded by tvu:AB849_010220.

Biosynthesis of type II polyketide products
- (S)-DNPA + 2 H+ ⇌ 5-Deoxodihydrokalafungin in the cytosol. rxn04527, encoded by sdv:BN159_2506.

Carotenoid biosynthesis
- 15-cis-Phytoene + Plastoquinone ⇌ (15Z,9'Z)-di-cis-phytofluene + Plastoquinol in the cytosol. 15-cis-phytoene:plastoquinone oxidoreductase (EC 1.3.5.5), encoded by bfm:BP422_05030.
- Plastoquinone + (15Z,9'Z)-di-cis-phytofluene ⇌ Plastoquinol + (6E,10Z,12E,14E,16Z,18E,20E,22Z,26E)-2,6,10,14,19,23,27,31-octamethyldotriaconta-2,6,10,12,14,16,18,20,22,26,30-undecaene in the cytosol. 15,9'-dicis-phytofluene:plastoquinone oxidoreductase (EC 1.3.5.5), encoded by bfm:BP422_05030.

Phosphonate and phosphinate metabolism
- Ciliatine + Pyruvate ⇌ Phosphonoacetaldehyde + L-Alanine in the cytosol. (2-Aminoethyl)phosphonate:pyruvate aminotransferase (EC 2.6.1.37), encoded by bmeg:BG04_3080.

citrate lyase activation
- ATP + Dephospho-CoA ⇌ 2'-(5''-triphosphoribosyl)-3'-dephospho-CoA + Adenine in the cytosol. Atp:3'-Dephospho-Coa 5-Triphosphoribosyltransferase (EC 2.4.2.52, 2.7.8.25), encoded by auh:AWM75_07060.

L-lysine fermentation to acetate and butanoate
- Acetyl-CoA + (S)-5-Amino-3-oxohexanoate ⇌ 3-Aminobutanoyl-CoA + Acetoacetate in the cytosol. R125-RXN (EC 2.3.1.247), no gene assigned.

nitrate reduction I (denitrification)
- Nitrite [extracellular] + Nitrate [extracellular] ⇌ Nitrate [cytosol] + Nitrite [cytosol]. Trans-Rxn0-239.Cp, no gene assigned.

thiosulfate oxidation II (via tetrathionate)
- (4-hydroxyphenyl)oxidanyl + 2 H2S2O3 ⇌ Tetrathionate + H+ + Quinol in the cytosol. Thiosulfate:Quinone Oxidoreductase (EC 1.8.5.2), no gene assigned.

poly(ribitol phosphate) wall teichoic acid biosynthesis I (B. subtilis)
- Undecaprenyl diphospho N-acetyl-glucosamine + UDP-N-acetyl-D-mannosamine ⇌ N-Acetyl-beta-D-mannosaminyl-1,4-N-acetyl-D- glucosaminyldiphosphoundecaprenol + UDP in the cytosol. Udp-N-Acetyl-D-Mannosamine:N-Acetyl-Beta-D-Glucosaminyldiphosphoundecaprenol Beta-1,4-N-Acetylmannosaminyltransferase (EC 2.4.1.187), no gene assigned.

rubber biosynthesis
- Isopentenyldiphosphate + Farnesyldiphosphate → trans,trans,cis-Geranylgeranyl diphosphate + PPi + H+ in the cytosol. Farnesyl Diphosphate:Isopentenyl Diphosphate Farnesyl Cistransferase (EC 2.5.1.-), no gene assigned.

pyoverdine I biosynthesis
- 2 N5-formyl-N5-hydroxy-L-ornithine + L-Glutamate + L-Lysine + L-Arginine + 2 L-Serine + L-Tyrosine + 2 L-Threonine + L-2,4-Diaminobutyrate ⇌ ferribactin + 12 H2O in the cytosol. RXN-11126, no gene assigned.
- 11 ATP + L-Glutamate + L-Lysine + L-Arginine + 2 L-Serine + L-Tyrosine + 2 L-Threonine + L-2,4-Diaminobutyrate + 2 N5-formyl-N5-hydroxy-L-ornithine ⇌ H2O + 11 PPi + 11 AMP + 22 H+ + ferribactin in the cytosol. rxn42091_c, no gene assigned.

iron reduction and absorption
- 2 Fe2+ [extracellular] ⇌ 2 Fe2+ [cytosol]. RXN-9458.ce, no gene assigned.

4-aminophenol degradation
- H2O + H+ + p-Aminophenol ⇌ NH3 + Quinol in the cytosol. benzene-1,4-diol synthase (EC 3.5.4.-), no gene assigned.

enterobacterial common antigen biosynthesis
- UDP-N-acetylglucosamine + Undecaprenylphosphate ⇌ UMP + Undecaprenyl diphospho N-acetyl-glucosamine in the cytosol. Udp-N-Acetyl-D-Glucosamine:Undecaprenyl-Phosphate N-Acetyl-D-Glucosamine Phosphotransferase (EC 2.7.8.33), no gene assigned.

mevalonate pathway II (archaea)
- H+ + 5-phosphomevalonate → H2O + CO2 + Isopentenyl phosphate in the cytosol. phosphomevalonate decarboxylase, no gene assigned.

L-lysine biosynthesis I
- Pyruvate + L-Aspartate4-semialdehyde → Dihydrodipicolinate + 2 H2O + H+ in the cytosol. L-Aspartate-4-Semialdehyde Hydro-Lyase (Adding Pyruvate And Cyclizing) (EC 4.2.1.52), no gene assigned.

L-leucine degradation I
- NAD + CoA + 4MOP ⇌ Isovaleryl-CoA + NADH + CO2 in the cytosol. 4-Methyl-2-Oxopentanoate:Nad+ Oxidoreductase (Coa-Mehtylpropanoylating) (EC 1.2.1.25), no gene assigned.